Riboflavin metabolism in Mycolicibacterium wolinskyi
Subsystem of 59750.5 (emmamglass/ProbioticsAndWomensHealth), a genome-scale metabolic model of Mycolicibacterium wolinskyi. It holds 11 reactions and 21 genes.
The model file names no subsystems; reactions are grouped by the subsystem or pathway that their identifiers have in BiGG, VMH, KEGG or MetaCyc, so a group may be only a fragment of its pathway.
The model names genes by KEGG entries, such as tes:BW730_15985. These are probably homologs, not this organism's own genes.

reaction | equation | compartment | EC | gene rule | PMID
5-amino-6-(5-phosphoribitylamino)uracil phosphatase | 5-Amino-6--5-phosphoribitylaminouracil + H2O -> Phosphate + 4--1-D-Ribitylamino-5-aminouracil | cytosol | 3.1.3.-, 3.1.3.104 | tes:BW730_15985 or ssia:A7J05_20445 or erm:EYR00_04730 | -
5-amino-6-(D-ribitylamino)uracil butanedionetransferase | 4--1-D-Ribitylamino-5-aminouracil + 3-4-dihydroxy-2-butanone4-phosphate -> 6-7-Dimethyl-8--1-D-ribityllumazine + 2 H2O + Phosphate + H+ | cytosol | 2.5.1.78 | mdx:BTO20_01480 or myv:G155_14010 | -
6,7-Dimethyl-8-(1-D-ribityl)lumazine:6,7-dimethyl-8-(1-D-ribityl) | H+ + 2 6-7-Dimethyl-8--1-D-ribityllumazine -> Riboflavin + 4--1-D-Ribitylamino-5-aminouracil | cytosol | 2.5.1.9 | mgo:AFA91_24430 | -
ATP:riboflavin 5'-phosphotransferase | ATP + Riboflavin <-> ADP + FMN | cytosol | 2.7.1.26 | sbr:SY1_23010 or clo:HMPREF0868_0253 or mdx:BTO20_22430 | -
Fmn Hydrolase | H2O + FMN -> Riboflavin + Phosphate + H+ | cytosol | 3.1.3.-, 3.1.3.102, 3.1.3.2 | ssia:A7J05_20445 or erm:EYR00_04730 | -
ATP:FMN adenylyltransferase | ATP + FMN -> PPi + FAD | cytosol | 2.7.7.2 | sbr:SY1_23010 or clo:HMPREF0868_0253 or mdx:BTO20_22430 or mig:Metig_0700 | -
5-Amino-6-(5-Phosphoribitylamino)Uracil:Nadp+ 1'-Oxidoreductase | NADP + 5-Amino-6--5-phosphoribitylaminouracil <-> NADPH + H+ + 5-Amino-6--5-phosphoribosylaminouracil | cytosol | 1.1.1.193 | spiu:SPICUR_06805 or asd:AS9A_1879 or sco:SCO6058 or prw:PsycPRwf_2385 or msb:LJ00_15260 | -
GTP 7,8-8,9-dihydrolase (diphosphate-forming) | 3 H2O + GTP -> PPi + Formate + 3 H+ + 2,5-Diamino-6-(5'-phosphoribosylamino)-4-pyrimidineone | cytosol | 3.5.4.25 | cman:A9D14_12240 or msm:MSMEG_3072 or mdx:BTO20_33510 or arn:CGK93_10245 | -
2,5-Diamino-6-hydroxy-4-(5-phosphoribosylamino)-pyrimidine 2-aminohydrolase | 2,5-Diamino-6-(5'-phosphoribosylamino)-4-pyrimidineone + H2O + H+ -> 5-Amino-6--5-phosphoribosylaminouracil + NH3 | cytosol | 3.5.4.26 | spiu:SPICUR_06805 or asd:AS9A_1879 or prw:PsycPRwf_2385 or msb:LJ00_15260 | -
Hydroquinone:oxygen oxidoreductase | O2 + 2 Quinol -> 2 Chinone + 2 H2O | cytosol | 1.14.18.1 | sde:Sde_0316 or muz:H4N58_08600 | -
3,4-Dihydroxy-2-butanone 4-phosphate synthase | D-Ribulose5-phosphate -> Formate + H+ + 3-4-dihydroxy-2-butanone4-phosphate | cytosol | 4.1.99.12 | msm:MSMEG_3072 or mdx:BTO20_33510 | -